One subsystem of m9-EX_glc_e7.44-imipenem_7minContext_Model (extrevaro/e-merlin), a genome-scale metabolic model of Pseudomonas putida KT2440: 3 reactions and 3 genes.
The model file names no subsystems; reactions are grouped by the subsystem or pathway that their identifiers have in BiGG, VMH, KEGG or MetaCyc, so a group may be only a fragment of its pathway.

1. Trans-aconitate methyltransferase, EC 2.1.1.144
   Trans-Aconitate + S-Adenosyl-L-methionine => E-3-carboxy-2-pentenedioate 6-methyl ester + S-Adenosyl-L-homocysteine  (cytosol)
   Genes: PP_2545

2. Manose epimerase
   D-Mannose <=> D-Glucose  (cytosol)
   Genes: PP_1014

3. Ring 1 2 epoxyphenylacetyl CoA thioesterase
   H2O + Ring 1,2-epoxyphenylacetyl-CoA => CoA + Ring 1 2 epoxyphenylacetate  (cytosol)
   Genes: PP_3285

Genes: PP_2545, PP_1014, PP_3285

Subsystem: Alternate Carbon